One subsystem of KBase model GCF_001865855.1, a genome-scale metabolic model of Nocardia seriolae: 16 reactions and 16 genes.
The model file names no subsystems; reactions are grouped by the subsystem or pathway that their identifiers have in BiGG, VMH, KEGG or MetaCyc, so a group may be only a fragment of its pathway.

- NADPH + H+ + 1-Hydroxy-2-methyl-2-butenyl 4-diphosphate => H2O + NADP + DMAPP in the cytosol. dimethyallyl diphosphate:NADP+ oxidoreductase (EC 1.17.1.2), encoded by NS506_RS09000.
- Isopentenyldiphosphate <=> DMAPP in the cytosol. Isopentenyl-diphosphate delta3-delta2-isomerase (EC 5.3.3.2), encoded by NS506_RS27835 or NS506_RS34525.
- Isopentenyldiphosphate + DMAPP => PPi + H+ + Geranyldiphosphate in the cytosol. Dimethylallyl-diphosphate:isopentenyl-diphosphate (EC 2.5.1.1), encoded by NS506_RS22365 and NS506_RS16155 and NS506_RS27425 and NS506_RS34495 and NS506_RS11305.
- Isopentenyldiphosphate + Geranyldiphosphate => PPi + H+ + Farnesyldiphosphate in the cytosol. Geranyl-diphosphate:isopentenyl-diphosphate geranyltrans-transferase (EC 2.5.1.10), encoded by NS506_RS00335 or (NS506_RS22365 and NS506_RS16155 and NS506_RS27425 and NS506_RS34495 and NS506_RS11305).
- Isopentenyldiphosphate + Farnesyldiphosphate => PPi + H+ + Geranylgeranyl diphosphate in the cytosol. trans,trans-Farnesyl-diphosphate:isopentenyl-diphosphate farnesyltranstransferase (EC 2.5.1.29), encoded by NS506_RS34495 or NS506_RS00335 or (NS506_RS16155 and NS506_RS34495).
- 8 Isopentenyldiphosphate + Farnesyldiphosphate => 8 PPi + 8 H+ + Bactoprenyl diphosphate in the cytosol. Undecaprenyl diphosphate synthase (EC 2.5.1.31), no gene assigned.
- NADP + 2-C-methyl-D-erythritol4-phosphate <=> NADPH + H+ + 1-deoxy-D-xylulose5-phosphate in the cytosol. 1-Deoxy-D-xylulose-5-phosphate isomeroreductase (EC 1.1.1.267), encoded by NS506_RS31060.
- NADH + H+ + 1-Hydroxy-2-methyl-2-butenyl 4-diphosphate => H2O + NAD + DMAPP in the cytosol. 1-hydroxy-2-methyl-2-(E)-butenyl 4-diphosphate reductase (dmpp) (EC 1.17.1.2), encoded by NS506_RS09000.
- ATP + Mevalonic acid <=> ADP + H+ + 5-phosphomevalonate in the cytosol. ATP:(R)-mevalonate 5-phosphotransferase (EC 2.7.1.36), encoded by NS506_RS34510.
- ATP + H+ + 5-phosphomevalonate <=> ADP + 5-diphosphomevalonate in the cytosol. ATP:(R)-5-phosphomevalonate phosphotransferase (EC 2.7.4.2), encoded by NS506_RS34520.
- ATP + 5-diphosphomevalonate => ADP + Phosphate + CO2 + Isopentenyldiphosphate in the cytosol. ATP:(R)-5-diphosphomevalonate carboxy-lyase (adding ATP; isopentenyl-diphosphate-forming) (EC 4.1.1.33), encoded by NS506_RS34515.
- NADH + H+ + 1-Hydroxy-2-methyl-2-butenyl 4-diphosphate => H2O + NAD + Isopentenyldiphosphate in the cytosol. isopentenyl-diphosphate:NAD+ oxidoreductase (EC 1.17.1.2), encoded by NS506_RS09000.
- CTP + 2-C-methyl-D-erythritol4-phosphate <=> PPi + 4--cytidine5-diphospho-2-C-methyl-D-erythritol in the cytosol. CTP: 2-C-Methyl-D-erythritol 4-phosphate cytidylyltransferase (EC 2.7.7.60), encoded by NS506_RS05945.
- ATP + 4--cytidine5-diphospho-2-C-methyl-D-erythritol <=> ADP + H+ + 2-phospho-4--cytidine5-diphospho-2-C-methyl-D-erythritol in the cytosol. ATP:4-(Cytidine 5'-diphospho)-2-C-methyl-D-erythritol 2-phosphotransferase (EC 2.7.1.148), encoded by NS506_RS08000.
- 2-phospho-4--cytidine5-diphospho-2-C-methyl-D-erythritol <=> CMP + 2-C-methyl-D-erythritol2-4-cyclodiphosphate in the cytosol. 2-Phospho-4-(cytidine 5'-diphospho)-2-C-methyl-D-erythritol CMP-lyase (cyclizing) (EC 4.6.1.12), encoded by NS506_RS05940.
- NADPH + H+ + 1-Hydroxy-2-methyl-2-butenyl 4-diphosphate => H2O + NADP + Isopentenyldiphosphate in the cytosol. isopentenyl-diphosphate:NAD(P)+ oxidoreductase (EC 1.17.1.2), encoded by NS506_RS09000.

Subsystem: Terpenoid backbone biosynthesis